# Metabolic pathways - Streptacidiphilus sp. P02-A3a (part 3 of 9)
KEGG pathway strh01100
Organism: Streptacidiphilus sp. P02-A3a (Prokaryotes > Bacteria > Actinomycetota > Streptacidiphilus)
Derived from the reference map by orthology, which does not show that the pathway is active here.

Leucine biosynthesis, 2-oxoisovalerate => 2-oxoisocaproate (module M00432, complete in this genome):
(2) alpha-Isopropylmalate => (2R,3S)-3-Isopropylmalate. alpha-Isopropylmalate <=> 2-Isopropylmaleate + H2O (R03968, EC 4.2.1.33). Catalysed by 3-isopropylmalate/(R)-2-methylmalate dehydratase large subunit: GXP74_02195, GXP74_11895, leuC (GXP74_33140); 3-isopropylmalate/(R)-2-methylmalate dehydratase small subunit: GXP74_02190, GXP74_11900, leuD (GXP74_33135). Then: (2R,3S)-3-Isopropylmalate <=> 2-Isopropylmaleate + H2O (R04001, EC 4.2.1.33). Catalysed by 3-isopropylmalate/(R)-2-methylmalate dehydratase large subunit: GXP74_02195, GXP74_11895, leuC; 3-isopropylmalate/(R)-2-methylmalate dehydratase small subunit: GXP74_02190, GXP74_11900, leuD.
(3) (2R,3S)-3-Isopropylmalate <=> 4-Methyl-2-oxopentanoate. (2R,3S)-3-Isopropylmalate + NAD+ <=> (2S)-2-Isopropyl-3-oxosuccinate + NADH + H+ (R04426, EC 1.1.1.85). Catalysed by 3-isopropylmalate dehydrogenase: GXP74_33260. Then: 4-Methyl-2-oxopentanoate + CO2 <=> (2S)-2-Isopropyl-3-oxosuccinate (R01652). Non-enzymatic.

dTDP-L-Rha biosynthesis, Glc-1P => dTDP-L-Rha (module M00793, complete in this genome):
(1) D-Glucose 1-phosphate <=> dTDP-glucose. dTTP + D-Glucose 1-phosphate <=> Diphosphate + dTDP-glucose (R02328, EC 2.7.7.24). Catalysed by glucose-1-phosphate thymidylyltransferase: rfbA (GXP74_35360).
(2) dTDP-glucose <=> dTDP-4-oxo-6-deoxy-D-glucose. dTDP-glucose <=> dTDP-4-oxo-6-deoxy-D-glucose + H2O (R06513, EC 4.2.1.46). Catalysed by dTDP-glucose 4,6-dehydratase: GXP74_17525, rfbB (GXP74_35355).
(3) dTDP-4-oxo-6-deoxy-D-glucose <=> dTDP-4-dehydro-beta-L-rhamnose (R06514, EC 5.1.3.13). Catalysed by dTDP-4-dehydrorhamnose 3,5-epimerase: rfbC (GXP74_35365).
(4) dTDP-4-dehydro-beta-L-rhamnose <=> dTDP-L-rhamnose. dTDP-L-rhamnose + NADP+ <=> dTDP-4-dehydro-beta-L-rhamnose + NADPH + H+ (R02777, EC 1.1.1.133). Catalysed by dTDP-4-dehydrorhamnose reductase: rfbD (GXP74_35350).

Lipoic acid biosynthesis, plants and bacteria, octanoyl-ACP => dihydrolipoyl-E2/H (module M00881, complete in this genome):
(1) Octanoyl-[acp] <=> [Lipoyl-carrier protein E2]-N6-octanoyl-L-lysine. Octanoyl-[acp] + Lipoyl-carrier protein E2 <=> [Lipoyl-carrier protein E2]-N6-octanoyl-L-lysine + Acyl-carrier protein (R12427, EC 2.3.1.181). Catalysed by lipoyl(octanoyl) transferase: lipB (GXP74_09770).
(2) [Lipoyl-carrier protein E2]-N6-octanoyl-L-lysine <=> Enzyme N6-(dihydrolipoyl)lysine. [Lipoyl-carrier protein E2]-N6-octanoyl-L-lysine + [Fe-S] cluster scaffold protein carrying a [4Fe-4S]2+ cluster + 2 S-Adenosyl-L-methionine + 2 Reduced [2Fe-2S] ferredoxin + 8 H+ <=> Enzyme N6-(dihydrolipoyl)lysine + [Fe-S] cluster scaffold protein + 2 Hydrogen sulfide + 4 Fe2+ + 2 L-Methionine + 2 5'-Deoxyadenosine + 2 Oxidized [2Fe-2S] ferredoxin (R12423, EC 2.8.1.8). Catalysed by lipoyl synthase: lipA (GXP74_09765).
(3) From the substrate of step 1: Octanoyl-[acp] <=> [Glycine cleavage system H]-N6-octanoyl-L-lysine. Octanoyl-[acp] + Glycine cleavage system H <=> [Glycine cleavage system H]-N6-octanoyl-L-lysine + Acyl-carrier protein (R12428, EC 2.3.1.181). Catalysed by lipoyl(octanoyl) transferase: lipB.
(4) [Glycine cleavage system H]-N6-octanoyl-L-lysine <=> Dihydrolipoylprotein. [Glycine cleavage system H]-N6-octanoyl-L-lysine + [Fe-S] cluster scaffold protein carrying a [4Fe-4S]2+ cluster + 2 S-Adenosyl-L-methionine + 2 Reduced [2Fe-2S] ferredoxin + 8 H+ <=> Dihydrolipoylprotein + [Fe-S] cluster scaffold protein + 2 Hydrogen sulfide + 4 Fe2+ + 2 L-Methionine + 2 5'-Deoxyadenosine + 2 Oxidized [2Fe-2S] ferredoxin (R12424, EC 2.8.1.8). Catalysed by lipoyl synthase: lipA.

Proline metabolism (module M00972, complete in this genome):
(1) L-Ornithine <=> L-Glutamate 5-semialdehyde. L-Ornithine + 2-Oxoglutarate <=> L-Glutamate 5-semialdehyde + L-Glutamate (R00667, EC 2.6.1.13). Catalysed by ornithine--oxo-acid transaminase: GXP74_14435.
(2) L-Glutamate 5-semialdehyde <=> (S)-1-Pyrroline-5-carboxylate. L-Glutamate 5-semialdehyde <=> (S)-1-Pyrroline-5-carboxylate + H2O (R03314). Non-enzymatic.
(3) (S)-1-Pyrroline-5-carboxylate <=> L-Proline. L-Proline + NAD+ <=> (S)-1-Pyrroline-5-carboxylate + NADH + H+ (R01248, EC 1.5.1.2). Catalysed by pyrroline-5-carboxylate reductase: proC (GXP74_36750). Alternatively: L-Proline + NADP+ <=> (S)-1-Pyrroline-5-carboxylate + NADPH + H+ (R01251, EC 1.5.1.2). Catalysed by pyrroline-5-carboxylate reductase: proC.
(4) L-Proline <=> (S)-1-Pyrroline-5-carboxylate. L-Proline + Quinone <=> (S)-1-Pyrroline-5-carboxylate + Hydroquinone (R01253, EC 1.5.5.2). Catalysed by proline dehydrogenase: GXP74_30990.

Serine biosynthesis, glycerate-3P => serine (module M00020, complete in this genome):
(1) 3-Phospho-D-glycerate <=> 3-Phosphonooxypyruvate. 3-Phospho-D-glycerate + NAD+ <=> 3-Phosphonooxypyruvate + NADH + H+ (R01513, EC 1.1.1.95). Catalysed by D-3-phosphoglycerate dehydrogenase / 2-oxoglutarate reductase: GXP74_02245, GXP74_33290.
(2) 3-Phosphonooxypyruvate <=> O-Phospho-L-serine. O-Phospho-L-serine + 2-Oxoglutarate <=> 3-Phosphonooxypyruvate + L-Glutamate (R04173, EC 2.6.1.52). Catalysed by phosphoserine aminotransferase: GXP74_04000.
(3) O-Phospho-L-serine <=> L-Serine. O-Phospho-L-serine + H2O <=> L-Serine + Orthophosphate (R00582, EC 3.1.3.3). Catalysed by phosphoserine phosphatase: serB (GXP74_30410).

C10-C20 isoprenoid biosynthesis, bacteria (module M00364, complete in this genome):
(1) Dimethylallyl diphosphate + Isopentenyl diphosphate <=> Geranyl diphosphate. Dimethylallyl diphosphate + Isopentenyl diphosphate <=> Diphosphate + Geranyl diphosphate (R01658, EC 2.5.1.1). Catalysed by geranylgeranyl diphosphate synthase, type I: GXP74_10195, GXP74_14410, GXP74_16905.
(2) Geranyl diphosphate + Isopentenyl diphosphate <=> trans,trans-Farnesyl diphosphate. Geranyl diphosphate + Isopentenyl diphosphate <=> Diphosphate + trans,trans-Farnesyl diphosphate (R02003, EC 2.5.1.10). Catalysed by geranylgeranyl diphosphate synthase, type I: GXP74_10195, GXP74_14410, GXP74_16905.
(3) trans,trans-Farnesyl diphosphate + Isopentenyl diphosphate <=> Geranylgeranyl diphosphate. trans,trans-Farnesyl diphosphate + Isopentenyl diphosphate <=> Diphosphate + Geranylgeranyl diphosphate (R02061, EC 2.5.1.29). Catalysed by geranylgeranyl diphosphate synthase, type I: GXP74_10195, GXP74_14410, GXP74_16905.

Proline biosynthesis, glutamate => proline (module M00015, complete in this genome):
(1) L-Glutamate <=> L-Glutamyl 5-phosphate. ATP + L-Glutamate <=> ADP + L-Glutamyl 5-phosphate (R00239, EC 2.7.2.11). Catalysed by glutamate 5-kinase: GXP74_07900.
(2) L-Glutamyl 5-phosphate <=> L-Glutamate 5-semialdehyde. L-Glutamate 5-semialdehyde + Orthophosphate + NADP+ <=> L-Glutamyl 5-phosphate + NADPH + H+ (R03313, EC 1.2.1.41). Catalysed by glutamate-5-semialdehyde dehydrogenase: GXP74_07910.
(3) L-Glutamate 5-semialdehyde <=> (S)-1-Pyrroline-5-carboxylate. L-Glutamate 5-semialdehyde <=> (S)-1-Pyrroline-5-carboxylate + H2O (R03314). Non-enzymatic.
(4) (S)-1-Pyrroline-5-carboxylate <=> L-Proline. Reaction R01251 (proC), as in step 3 of module M00972.

Propanoyl-CoA metabolism, propanoyl-CoA => succinyl-CoA (module M00741, complete in this genome):
(1) Propanoyl-CoA <=> (S)-Methylmalonyl-CoA. ATP + Propanoyl-CoA + HCO3- <=> ADP + Orthophosphate + (S)-Methylmalonyl-CoA (R01859, EC 6.4.1.3). Catalysed by acetyl-CoA/propionyl-CoA/long-chain acyl-CoA carboxylase, biotin carboxylase, biotin carboxyl carrier protein: GXP74_05780; propionyl-CoA/long-chain acyl-CoA carboxylase carboxyl transferase subunit: GXP74_05805; acyl-CoA carboxylase epsilon subunit: GXP74_05800.
(2) (S)-Methylmalonyl-CoA <=> (R)-Methylmalonyl-CoA. (R)-Methylmalonyl-CoA <=> (S)-Methylmalonyl-CoA (R02765, EC 5.1.99.1). Catalysed by methylmalonyl-CoA/ethylmalonyl-CoA epimerase: GXP74_28575, mce (GXP74_33925).
(3) (R)-Methylmalonyl-CoA <=> Succinyl-CoA (R00833, EC 5.4.99.2). Catalysed by methylmalonyl-CoA mutase: mutA (GXP74_24565), scpA (GXP74_24570).

Pyruvate oxidation, pyruvate => acetyl-CoA (module M00307, complete in this genome):
(1) Pyruvate + Thiamin diphosphate => 2-(alpha-Hydroxyethyl)thiamine diphosphate. Pyruvate + Thiamin diphosphate <=> 2-(alpha-Hydroxyethyl)thiamine diphosphate + CO2 (R00014, EC 1.2.4.1, 2.2.1.6). Catalysed by pyruvate dehydrogenase E1 component: aceE (GXP74_08500); acetolactate synthase I/II/III large subunit: GXP74_33305; acetolactate synthase I/III small subunit: ilvN.
(2) 2-(alpha-Hydroxyethyl)thiamine diphosphate + Enzyme N6-(lipoyl)lysine <=> [Dihydrolipoyllysine-residue acetyltransferase] S-acetyldihydrolipoyllysine + Thiamin diphosphate (R03270, EC 1.2.4.1). Catalysed by pyruvate dehydrogenase E1 component: aceE.
(3) [Dihydrolipoyllysine-residue acetyltransferase] S-acetyldihydrolipoyllysine => Acetyl-CoA + Enzyme N6-(dihydrolipoyl)lysine. Acetyl-CoA + Enzyme N6-(dihydrolipoyl)lysine <=> CoA + [Dihydrolipoyllysine-residue acetyltransferase] S-acetyldihydrolipoyllysine (R02569, EC 2.3.1.12). Catalysed by pyruvate dehydrogenase E2 component (dihydrolipoyllysine-residue acetyltransferase): sucB (GXP74_09810).
  Alternative to steps 1-3: Pyruvate <=> Acetyl-CoA. Pyruvate + CoA + NAD+ <=> Acetyl-CoA + CO2 + NADH + H+ (R00209, EC 1.2.1.104). Catalysed by pyruvate dehydrogenase E1 component: aceE; dihydrolipoyl dehydrogenase: lpdA; pyruvate dehydrogenase E2 component (dihydrolipoyllysine-residue acetyltransferase): sucB. Alternatively: 2 Reduced ferredoxin + Acetyl-CoA + CO2 + 2 H+ <=> 2 Oxidized ferredoxin + Pyruvate + CoA (R01196, EC 1.2.7.11). Catalysed by 2-oxoglutarate/2-oxoacid ferredoxin oxidoreductase subunit alpha: GXP74_04280, GXP74_26510; 2-oxoglutarate/2-oxoacid ferredoxin oxidoreductase subunit beta: GXP74_04285, GXP74_26515.
(4) Enzyme N6-(dihydrolipoyl)lysine <=> Enzyme N6-(lipoyl)lysine. Reaction R07618 (lpdA), as in step 6 of module M00009.

Phosphatidylethanolamine (PE) biosynthesis, PA => PS => PE (module M00093, complete in this genome):
(1) Phosphatidate <=> CDP-diacylglycerol. CTP + Phosphatidate <=> Diphosphate + CDP-diacylglycerol (R01799, EC 2.7.7.41). Catalysed by phosphatidate cytidylyltransferase: GXP74_32825.
(2) CDP-diacylglycerol <=> Phosphatidylserine. CDP-diacylglycerol + L-Serine <=> CMP + Phosphatidylserine (R01800, EC 2.7.8.8). Catalysed by CDP-diacylglycerol---serine O-phosphatidyltransferase: GXP74_30665.
(3) Phosphatidylserine <=> Phosphatidylethanolamine. Phosphatidylserine <=> Phosphatidylethanolamine + CO2 (R02055, EC 4.1.1.65). Catalysed by phosphatidylserine decarboxylase: GXP74_30660.

GDP-Man biosynthesis, Fru-6P => GDP-Man (module M01000, complete in this genome):
(1) D-Fructose 6-phosphate <=> D-Mannose 6-phosphate. D-Mannose 6-phosphate <=> D-Fructose 6-phosphate (R00772, EC 5.3.1.8). Catalysed by mannose-6-phosphate isomerase: manA (GXP74_06075).
(2) D-Mannose 6-phosphate <=> D-Mannose 1-phosphate (R01818, EC 5.4.2.8). Catalysed by phosphomannomutase: GXP74_05730, GXP74_06060, GXP74_11310; mannose-1-phosphate guanylyltransferase / phosphomannomutase: GXP74_12960.
(3) D-Mannose 1-phosphate <=> GDP-mannose. GTP + D-Mannose 1-phosphate <=> Diphosphate + GDP-mannose (R00885, EC 2.7.7.13). Catalysed by mannose-1-phosphate guanylyltransferase / phosphomannomutase: GXP74_12960.

Phosphate acetyltransferase-acetate kinase pathway, acetyl-CoA => acetate (module M00579, complete in this genome):
(1) Acetyl-CoA <=> Acetyl phosphate. Acetyl-CoA + Orthophosphate <=> CoA + Acetyl phosphate (R00230, EC 2.3.1.8). Catalysed by phosphate acetyltransferase: pta (GXP74_33840).
(2) Acetyl phosphate <=> Acetate. ATP + Acetate <=> ADP + Acetyl phosphate (R00315, EC 2.7.2.1). Catalysed by acetate kinase: GXP74_33845.

beta-Oxidation (module M00087, partly present):
(1) Palmitoyl-CoA <=> trans-Hexadec-2-enoyl-CoA. Palmitoyl-CoA + FAD <=> trans-Hexadec-2-enoyl-CoA + FADH2 (R01279, EC 1.3.8.7, 1.3.8.8). Catalysed by acyl-CoA dehydrogenase: GXP74_14515, GXP74_17610, GXP74_29850; long-chain-acyl-CoA dehydrogenase: GXP74_04550.
(2) trans-Hexadec-2-enoyl-CoA <=> (S)-3-Hydroxyhexadecanoyl-CoA. (S)-3-Hydroxyhexadecanoyl-CoA <=> trans-Hexadec-2-enoyl-CoA + H2O (R04738, EC 4.2.1.17). Catalysed by enoyl-CoA hydratase: GXP74_33710.
(3) (S)-3-Hydroxyhexadecanoyl-CoA <=> 3-Oxopalmitoyl-CoA. Reaction R04737. No gene is listed for this step.
(4) 3-Oxopalmitoyl-CoA <=> Tetradecanoyl-CoA + Acetyl-CoA. Tetradecanoyl-CoA + Acetyl-CoA <=> CoA + 3-Oxopalmitoyl-CoA (R03991, EC 2.3.1.16). Catalysed by acetyl-CoA acyltransferase: GXP74_08810, GXP74_18295, GXP74_08920, GXP74_25580, GXP74_31435.
(5) Tetradecanoyl-CoA <=> trans-Tetradec-2-enoyl-CoA. Tetradecanoyl-CoA + FAD <=> trans-Tetradec-2-enoyl-CoA + FADH2 (R03990, EC 1.3.8.7, 1.3.8.8). Catalysed by acyl-CoA dehydrogenase: GXP74_14515, GXP74_17610, GXP74_29850; long-chain-acyl-CoA dehydrogenase: GXP74_04550.
(6) trans-Tetradec-2-enoyl-CoA <=> (S)-3-Hydroxytetradecanoyl-CoA. (S)-3-Hydroxytetradecanoyl-CoA <=> trans-Tetradec-2-enoyl-CoA + H2O (R04740, EC 4.2.1.17). Catalysed by enoyl-CoA hydratase: GXP74_33710.
(7) (S)-3-Hydroxytetradecanoyl-CoA <=> 3-Oxotetradecanoyl-CoA. Reaction R04739. No gene is listed for this step.
(8) 3-Oxotetradecanoyl-CoA <=> Lauroyl-CoA + Acetyl-CoA. Lauroyl-CoA + Acetyl-CoA <=> CoA + 3-Oxotetradecanoyl-CoA (R03858, EC 2.3.1.16). Catalysed by acetyl-CoA acyltransferase: GXP74_08810, GXP74_18295, GXP74_08920, GXP74_25580, GXP74_31435.
(9) Lauroyl-CoA <=> 2-trans-Dodecenoyl-CoA. Lauroyl-CoA + FAD <=> 2-trans-Dodecenoyl-CoA + FADH2 (R03857, EC 1.3.8.7, 1.3.8.8). Catalysed by acyl-CoA dehydrogenase: GXP74_14515, GXP74_17610, GXP74_29850; long-chain-acyl-CoA dehydrogenase: GXP74_04550.
(10) 2-trans-Dodecenoyl-CoA <=> (S)-3-Hydroxydodecanoyl-CoA. (S)-3-Hydroxydodecanoyl-CoA <=> 2-trans-Dodecenoyl-CoA + H2O (R04170, EC 4.2.1.17). Catalysed by enoyl-CoA hydratase: GXP74_33710.
(11) (S)-3-Hydroxydodecanoyl-CoA <=> 3-Oxododecanoyl-CoA. Reaction R04741. No gene is listed for this step.
(12) 3-Oxododecanoyl-CoA <=> Decanoyl-CoA + Acetyl-CoA. Decanoyl-CoA + Acetyl-CoA <=> CoA + 3-Oxododecanoyl-CoA (R04742, EC 2.3.1.16). Catalysed by acetyl-CoA acyltransferase: GXP74_08810, GXP74_18295, GXP74_08920, GXP74_25580, GXP74_31435.
(13) Decanoyl-CoA <=> trans-Dec-2-enoyl-CoA. Decanoyl-CoA + FAD <=> trans-Dec-2-enoyl-CoA + FADH2 (R04754, EC 1.3.8.7, 1.3.8.8). Catalysed by acyl-CoA dehydrogenase: GXP74_14515, GXP74_17610, GXP74_29850; long-chain-acyl-CoA dehydrogenase: GXP74_04550.
(14) trans-Dec-2-enoyl-CoA <=> (S)-Hydroxydecanoyl-CoA. (S)-Hydroxydecanoyl-CoA <=> trans-Dec-2-enoyl-CoA + H2O (R04744, EC 4.2.1.17). Catalysed by enoyl-CoA hydratase: GXP74_33710.
(15) (S)-Hydroxydecanoyl-CoA <=> 3-Oxodecanoyl-CoA. Reaction R04743. No gene is listed for this step.
(16) 3-Oxodecanoyl-CoA <=> Octanoyl-CoA + Acetyl-CoA. Octanoyl-CoA + Acetyl-CoA <=> CoA + 3-Oxodecanoyl-CoA (R03778, EC 2.3.1.16). Catalysed by acetyl-CoA acyltransferase: GXP74_08810, GXP74_18295, GXP74_08920, GXP74_25580, GXP74_31435.
(17) Octanoyl-CoA <=> trans-Oct-2-enoyl-CoA. Octanoyl-CoA + FAD <=> trans-Oct-2-enoyl-CoA + FADH2 (R03777, EC 1.3.8.7, 1.3.8.8). Catalysed by acyl-CoA dehydrogenase: GXP74_14515, GXP74_17610, GXP74_29850; long-chain-acyl-CoA dehydrogenase: GXP74_04550.
(18) trans-Oct-2-enoyl-CoA <=> (S)-3-Hydroxyoctanoyl-CoA. (S)-3-Hydroxyoctanoyl-CoA <=> trans-Oct-2-enoyl-CoA + H2O (R04746, EC 4.2.1.17). Catalysed by enoyl-CoA hydratase: GXP74_33710.
(19) (S)-3-Hydroxyoctanoyl-CoA <=> 3-Oxooctanoyl-CoA. Reaction R04745. No gene is listed for this step.
(20) 3-Oxooctanoyl-CoA <=> Hexanoyl-CoA + Acetyl-CoA. Hexanoyl-CoA + Acetyl-CoA <=> CoA + 3-Oxooctanoyl-CoA (R04747, EC 2.3.1.16). Catalysed by acetyl-CoA acyltransferase: GXP74_08810, GXP74_18295, GXP74_08920, GXP74_25580, GXP74_31435.
(21) Hexanoyl-CoA <=> trans-Hex-2-enoyl-CoA. Hexanoyl-CoA + FAD <=> trans-Hex-2-enoyl-CoA + FADH2 (R04751, EC 1.3.8.7, 1.3.8.8). Catalysed by acyl-CoA dehydrogenase: GXP74_14515, GXP74_17610, GXP74_29850; long-chain-acyl-CoA dehydrogenase: GXP74_04550.
(22) trans-Hex-2-enoyl-CoA <=> (S)-Hydroxyhexanoyl-CoA. (S)-Hydroxyhexanoyl-CoA <=> trans-Hex-2-enoyl-CoA + H2O (R04749, EC 4.2.1.17). Catalysed by enoyl-CoA hydratase: GXP74_33710.
(23) (S)-Hydroxyhexanoyl-CoA <=> 3-Oxohexanoyl-CoA. Reaction R04748. No gene is listed for this step.
(24) 3-Oxohexanoyl-CoA <=> Butanoyl-CoA + Acetyl-CoA. Acetyl-CoA + Butanoyl-CoA <=> CoA + 3-Oxohexanoyl-CoA (R01177, EC 2.3.1.16, 2.3.1.9). Catalysed by acetyl-CoA C-acetyltransferase: GXP74_04665, GXP74_08810, GXP74_18295, GXP74_24135, GXP74_33920; acetyl-CoA acyltransferase: GXP74_08810, GXP74_18295, GXP74_08920, GXP74_25580, GXP74_31435.
(25) Butanoyl-CoA <=> Crotonoyl-CoA. Butanoyl-CoA + FAD <=> FADH2 + Crotonoyl-CoA (R01175, EC 1.3.8.7). Catalysed by acyl-CoA dehydrogenase: GXP74_14515, GXP74_17610, GXP74_29850.
(26) Crotonoyl-CoA <=> (S)-3-Hydroxybutanoyl-CoA. (S)-3-Hydroxybutanoyl-CoA <=> Crotonoyl-CoA + H2O (R03026, EC 4.2.1.17). Catalysed by enoyl-CoA hydratase: GXP74_33710.
(27) (S)-3-Hydroxybutanoyl-CoA <=> Acetoacetyl-CoA. Reaction R01975. No gene is listed for this step.
(28) Acetoacetyl-CoA <=> Acetyl-CoA. 2 Acetyl-CoA <=> CoA + Acetoacetyl-CoA (R00238, EC 2.3.1.16, 2.3.1.9). Catalysed by acetyl-CoA C-acetyltransferase: GXP74_04665, GXP74_08810, GXP74_18295, GXP74_24135, GXP74_33920; acetyl-CoA acyltransferase: GXP74_08810, GXP74_18295, GXP74_08920, GXP74_25580, GXP74_31435.

Cobalamin biosynthesis, anaerobic, uroporphyrinogen III => sirohydrochlorin => cobyrinate a,c-diamide (module M00924, partly present):
(1) Uroporphyrinogen III <=> Precorrin 2. Reaction R03194 (cobA, GXP74_36665), as in step 6 of module M00846.
(2) Precorrin 2 <=> Sirohydrochlorin. Reaction R03947 (cobA), as in step 7 of module M00846.
(3) Sirohydrochlorin <=> Cobalt-sirohydrochlorin. Sirohydrochlorin + Cobalt ion <=> Cobalt-sirohydrochlorin + 2 H+ (R05807, EC 4.99.1.3). Catalysed by sirohydrochlorin cobaltochelatase: GXP74_30840.
(4) Cobalt-sirohydrochlorin <=> Cobalt-factor III. Cobalt-sirohydrochlorin + S-Adenosyl-L-methionine <=> Cobalt-factor III + S-Adenosyl-L-homocysteine (R05808, EC 2.1.1.151). Catalysed by precorrin-2/cobalt-factor-2 C20-methyltransferase: cobI (GXP74_30815).
(5) Cobalt-factor III <=> Cobalt-precorrin 4. S-Adenosyl-L-methionine + Cobalt-factor III + Reduced acceptor <=> S-Adenosyl-L-homocysteine + Cobalt-precorrin 4 + Acceptor (R11580, EC 2.1.1.272). Catalysed by cobalt-precorrin 5A hydrolase / cobalt-factor III methyltransferase / precorrin-3B C17-methyltransferase: cobJ (GXP74_30830).
(6) Cobalt-precorrin 4 <=> Cobalt-precorrin 5A. Cobalt-precorrin 4 + S-Adenosyl-L-methionine <=> Cobalt-precorrin 5A + S-Adenosyl-L-homocysteine (R05810, EC 2.1.1.271). Catalysed by precorrin-4/cobalt-precorrin-4 C11-methyltransferase: cobM (GXP74_30820).
(7) Cobalt-precorrin 5A <=> Cobalt-precorrin 5B. Cobalt-precorrin 5A + H2O <=> Cobalt-precorrin 5B + Acetaldehyde (R07772, EC 3.7.1.12). Catalysed by cobalt-precorrin 5A hydrolase / cobalt-factor III methyltransferase / precorrin-3B C17-methyltransferase: cobJ.
(8) Cobalt-precorrin 5B <=> Cobalt-precorrin 6. Reaction R07773. No gene is listed for this step.
(9) Cobalt-precorrin 6 <=> Cobalt-dihydro-precorrin 6. Cobalt-precorrin 6 + NADH + H+ <=> Cobalt-dihydro-precorrin 6 + NAD+ (R05812, EC 1.3.1.106). Catalysed by precorrin-6A/cobalt-precorrin-6A reductase: GXP74_15625.
(10) Cobalt-dihydro-precorrin 6 <=> Cobalt-precorrin 7. Cobalt-dihydro-precorrin 6 + S-Adenosyl-L-methionine <=> Cobalt-precorrin 7 + S-Adenosyl-L-homocysteine + CO2 (R07774, EC 2.1.1.196). Catalysed by precorrin-6B C5,15-methyltransferase / cobalt-precorrin-6B C5,C15-methyltransferase: cbiE (GXP74_13890), cbiE (GXP74_30825).
(11) Cobalt-precorrin 7 <=> Cobalt-precorrin 8. Cobalt-precorrin 7 + S-Adenosyl-L-methionine <=> Cobalt-precorrin 8 + S-Adenosyl-L-homocysteine (R07775, EC 2.1.1.289). Catalysed by precorrin-6B C5,15-methyltransferase / cobalt-precorrin-6B C5,C15-methyltransferase: cbiE.
(12) Cobalt-precorrin 8 <=> Cobyrinate (R05814, EC 5.4.99.60). Catalysed by precorrin-8X/cobalt-precorrin-8 methylmutase: GXP74_30835.
(13) Cobyrinate <=> Cob(II)yrinate a,c diamide. Cobyrinate + 2 L-Glutamine + 2 ATP + 2 H2O <=> Cob(II)yrinate a,c diamide + 2 L-Glutamate + 2 ADP + 2 Orthophosphate (R05815, EC 6.3.5.11). Catalysed by cobyrinic acid a,c-diamide synthase: GXP74_30745.

Reductive citrate cycle (Arnon-Buchanan cycle) (module M00173, partly present):
(1) Acetyl-CoA <=> Pyruvate. Reaction R01196 (GXP74_04280, GXP74_26510, GXP74_04285, GXP74_26515), as in the alternative to steps 1-3 of module M00307.
(2) Pyruvate <=> Phosphoenolpyruvate. ATP + Pyruvate + Orthophosphate <=> AMP + Phosphoenolpyruvate + Diphosphate (R00206, EC 2.7.9.1). Catalysed by pyruvate, orthophosphate dikinase: GXP74_08335.
(3) Phosphoenolpyruvate <=> Oxaloacetate. Orthophosphate + Oxaloacetate <=> H2O + Phosphoenolpyruvate + CO2 (R00345, EC 4.1.1.31). Catalysed by phosphoenolpyruvate carboxylase: ppc (GXP74_35770).
(4) Oxaloacetate <=> (S)-Malate. Reaction R00342 (GXP74_34780), as in step 10 of module M00009.
(5) (S)-Malate <=> Fumarate. Reaction R01082 (GXP74_05005, GXP74_04995), as in step 9 of module M00009.
(6) Fumarate <=> Succinate. Reaction R02164 (GXP74_05110, GXP74_19315, GXP74_34685, GXP74_05105, GXP74_19310, GXP74_34690, GXP74_19320, sdhC, GXP74_34680), as in step 8 of module M00009.
(7) Succinate <=> Succinyl-CoA. Reaction R00405 (sucD, sucC), as in step 7 of module M00009.
(8) Succinyl-CoA <=> 2-Oxoglutarate. Reaction R01197 (GXP74_04280, GXP74_26510, GXP74_04285, GXP74_26515), as in the alternative to steps 4-5 of module M00009.
(9) 2-Oxoglutarate <=> Isocitrate. Reaction R00267 (GXP74_25685), as in step 3 of module M00009.
(10) Isocitrate <=> cis-Aconitate. Reaction R01900 (acnA), as in step 2 of module M00009.
(11) cis-Aconitate <=> Citrate. Reaction R01325 (acnA), as in step 2 of module M00009.
(12) Citrate <=> (3S)-Citryl-CoA. Reaction R01322. No gene is listed for this step.
(13) (3S)-Citryl-CoA <=> Oxaloacetate + Acetyl-CoA. Reaction R00354. No gene is listed for this step.

Cobalamin biosynthesis, aerobic, uroporphyrinogen III => precorrin 2 => cobyrinate a,c-diamide (module M00925, partly present):
(1) Uroporphyrinogen III <=> Precorrin 2. Reaction R03194 (cobA, GXP74_36665), as in step 6 of module M00846.
(2) Precorrin 2 <=> Precorrin 3A. S-Adenosyl-L-methionine + Precorrin 2 <=> S-Adenosyl-L-homocysteine + Precorrin 3A + H+ (R03948, EC 2.1.1.130). Catalysed by precorrin-2/cobalt-factor-2 C20-methyltransferase: cobI.
(3) Precorrin 3A <=> Precorrin 3B. Reaction R05217. No gene is listed for this step.
(4) Precorrin 3B <=> Precorrin 4. S-Adenosyl-L-methionine + Precorrin 3B <=> S-Adenosyl-L-homocysteine + Precorrin 4 (R05180, EC 2.1.1.131). Catalysed by cobalt-precorrin 5A hydrolase / cobalt-factor III methyltransferase / precorrin-3B C17-methyltransferase: cobJ.
(5) Precorrin 4 <=> Precorrin 5. S-Adenosyl-L-methionine + Precorrin 4 <=> S-Adenosyl-L-homocysteine + Precorrin 5 (R05181, EC 2.1.1.133). Catalysed by precorrin-4/cobalt-precorrin-4 C11-methyltransferase: cobM.
(6) Precorrin 5 <=> Precorrin 6X. Precorrin 6X + Acetate + S-Adenosyl-L-homocysteine <=> Precorrin 5 + S-Adenosyl-L-methionine + H2O (R05219, EC 2.1.1.152). Catalysed by precorrin-6A synthase: GXP74_15620.
(7) Precorrin 6X <=> Precorrin 6Y. Precorrin 6Y + NADP+ <=> Precorrin 6X + NADPH + H+ (R05150, EC 1.3.1.54). Catalysed by precorrin-6A/cobalt-precorrin-6A reductase: GXP74_15625.
(8) Precorrin 6Y <=> Precorrin 8X. 2 S-Adenosyl-L-methionine + Precorrin 6Y <=> 2 S-Adenosyl-L-homocysteine + Precorrin 8X + CO2 (R05149, EC 2.1.1.132). Catalysed by precorrin-6B C5,15-methyltransferase / cobalt-precorrin-6B C5,C15-methyltransferase: cbiE.
(9) Precorrin 8X <=> Hydrogenobyrinate (R05177, EC 5.4.99.61). Catalysed by precorrin-8X/cobalt-precorrin-8 methylmutase: GXP74_30835.
(10) Hydrogenobyrinate <=> Hydrogenobyrinate a,c diamide. Hydrogenobyrinate + 2 L-Glutamine + 2 ATP + 2 H2O <=> Hydrogenobyrinate a,c diamide + 2 Orthophosphate + 2 L-Glutamate + 2 ADP (R05224, EC 6.3.5.9). Catalysed by cobyrinic acid a,c-diamide synthase: GXP74_30745.
(11) Hydrogenobyrinate a,c diamide <=> Cob(II)yrinate a,c diamide. Hydrogenobyrinate a,c diamide + Cobalt ion + ATP + H2O <=> Cob(II)yrinate a,c diamide + Orthophosphate + ADP + H+ (R05227, EC 6.6.1.2). Catalysed by cobaltochelatase CobN: cobN (GXP74_30730).

Tetrahydrofolate biosynthesis, GTP => THF (module M00126, partly present):
(1) GTP <=> Formamidopyrimidine nucleoside triphosphate. GTP + H2O <=> Formamidopyrimidine nucleoside triphosphate (R00428, EC 3.5.4.16). Catalysed by GTP cyclohydrolase IA: folE (GXP74_03635), folE (GXP74_22160).
(2) Formamidopyrimidine nucleoside triphosphate <=> 2,5-Diaminopyrimidine nucleoside triphosphate. Formamidopyrimidine nucleoside triphosphate + H2O <=> 2,5-Diaminopyrimidine nucleoside triphosphate + Formate (R05046, EC 3.5.4.16). Catalysed by GTP cyclohydrolase IA: folE.
(3) 2,5-Diaminopyrimidine nucleoside triphosphate <=> 2,5-Diamino-6-(5'-triphosphoryl-3',4'-trihydroxy-2'-oxopentyl)-amino-4-oxopyrimidine (R05048, EC 3.5.4.16). Catalysed by GTP cyclohydrolase IA: folE.
(4) 2,5-Diamino-6-(5'-triphosphoryl-3',4'-trihydroxy-2'-oxopentyl)-amino-4-oxopyrimidine <=> 7,8-Dihydroneopterin 3'-triphosphate. 7,8-Dihydroneopterin 3'-triphosphate + H2O <=> 2,5-Diamino-6-(5'-triphosphoryl-3',4'-trihydroxy-2'-oxopentyl)-amino-4-oxopyrimidine (R04639, EC 3.5.4.16). Catalysed by GTP cyclohydrolase IA: folE.
(5) 7,8-Dihydroneopterin 3'-triphosphate <=> Dihydroneopterin phosphate. Reaction R04638. No gene is listed for this step.
(6) Dihydroneopterin phosphate <=> 7,8-Dihydroneopterin. Reaction R04621. No gene is listed for this step.
(7) 7,8-Dihydroneopterin <=> 6-(Hydroxymethyl)-7,8-dihydropterin. 7,8-Dihydroneopterin <=> Glycolaldehyde + 6-(Hydroxymethyl)-7,8-dihydropterin (R03504, EC 4.1.2.25). Catalysed by 7,8-dihydroneopterin aldolase/epimerase/oxygenase: folB (GXP74_03665).
(8) 6-(Hydroxymethyl)-7,8-dihydropterin <=> 6-Hydroxymethyl-7,8-dihydropterin diphosphate. ATP + 6-(Hydroxymethyl)-7,8-dihydropterin <=> AMP + 6-Hydroxymethyl-7,8-dihydropterin diphosphate (R03503, EC 2.7.6.3). Catalysed by 2-amino-4-hydroxy-6-hydroxymethyldihydropteridine diphosphokinase: folK (GXP74_03670).
(9) From the product of step 7: 6-(Hydroxymethyl)-7,8-dihydropterin <=> Dihydropteroate. 6-(Hydroxymethyl)-7,8-dihydropterin + 4-Aminobenzoate <=> Dihydropteroate + H2O (R03066, EC 2.5.1.15). Catalysed by dihydropteroate synthase: folP (GXP74_03655), folP (GXP74_05275).
(10) From the product of step 8: 6-Hydroxymethyl-7,8-dihydropterin diphosphate <=> Dihydropteroate. 6-Hydroxymethyl-7,8-dihydropterin diphosphate + 4-Aminobenzoate <=> Diphosphate + Dihydropteroate (R03067, EC 2.5.1.15). Catalysed by dihydropteroate synthase: folP.
(11) Dihydropteroate <=> Dihydrofolate. ATP + Dihydropteroate + L-Glutamate <=> ADP + Orthophosphate + Dihydrofolate (R02237, EC 6.3.2.12, 6.3.2.17). Catalysed by dihydrofolate synthase / folylpolyglutamate synthase: GXP74_07760.
(12) Dihydrofolate <=> Tetrahydrofolate. Reaction R00936 or R00939. No gene is listed for this step.

Heme biosynthesis, plants and bacteria, glutamate => heme (module M00121, partly present):
(1) L-Glutamate <=> L-Glutamyl-tRNA(Glu). tRNA(Glu) + L-Glutamate + ATP <=> L-Glutamyl-tRNA(Glu) + Diphosphate + AMP (R05578, EC 6.1.1.17). Catalysed by glutamyl-tRNA synthetase: GXP74_24875.
(2) L-Glutamyl-tRNA(Glu) <=> (S)-4-Amino-5-oxopentanoate. Reaction R04109 (GXP74_36675), as in step 1 of module M00926.
(3) (S)-4-Amino-5-oxopentanoate <=> 5-Aminolevulinate. Reaction R02272 (GXP74_32785, hemL), as in step 2 of module M00926.
(4) 5-Aminolevulinate <=> Porphobilinogen. Reaction R00036 (hemB), as in step 3 of module M00926.
(5) Porphobilinogen <=> Hydroxymethylbilane. Reaction R00084 (hemC), as in step 4 of module M00926.
(6) Hydroxymethylbilane <=> Uroporphyrinogen III. Reaction R03165 (GXP74_03030, GXP74_17145, GXP74_36665), as in step 5 of module M00926.
(7) Uroporphyrinogen III <=> Coproporphyrinogen III. Reaction R03197 (hemE), as in step 6 of module M00926.
(8) Coproporphyrinogen III <=> Protoporphyrinogen IX. Reaction R03220 or R06895. No gene is listed for this step.
(9) Protoporphyrinogen IX <=> Protoporphyrin. Protoporphyrinogen IX + 3 Oxygen <=> Protoporphyrin + 3 Hydrogen peroxide (R03222, EC 1.3.3.4). Catalysed by protoporphyrinogen/coproporphyrinogen III oxidase: GXP74_27010, hemG.
(10) Protoporphyrin <=> Heme. Protoporphyrin + Fe2+ <=> Heme + 2 H+ (R00310, EC 4.98.1.1). Catalysed by protoporphyrin/coproporphyrin ferrochelatase: GXP74_31935.

Leucine degradation, leucine => acetoacetate + acetyl-CoA (module M00036, partly present):
(1) L-Leucine <=> 4-Methyl-2-oxopentanoate. L-Leucine + 2-Oxoglutarate <=> 4-Methyl-2-oxopentanoate + L-Glutamate (R01090, EC 2.6.1.42). Catalysed by branched-chain amino acid aminotransferase: GXP74_13945, GXP74_33255.
